Glycolysis / Gluconeogenesis in Faecalibacterium prausnitzii
Subsystem of 853.268 (emmamglass/ProbioticsAndWomensHealth), a genome-scale metabolic model of Faecalibacterium prausnitzii. It holds 26 reactions and 39 genes.
The model file names no subsystems; reactions are grouped by the subsystem or pathway that their identifiers have in BiGG, VMH, KEGG or MetaCyc, so a group may be only a fragment of its pathway.
The model names genes by KEGG entries, such as fpa:FPR_25860. These are probably homologs, not this organism's own genes.

1. 3-PGK, EC 2.7.2.3
   3-Phosphoglycerate + ATP <-> 1,3-Bisphospho-D-glycerate + ADP  (cytosol)
   Genes: fpa:FPR_25860

2. 3-phosphoglyceraldehyde dehydrogenase, EC 1.2.1.12, 1.2.1.59
   NAD + Phosphate + Glyceraldehyde3-phosphate <-> NADH + H+ + 1,3-Bisphospho-D-glycerate  (cytosol)
   Genes: fpr:FP2_02530

3. Protein-N(pai)-phosphohistidine:sugar N(pai)-phosphotransferase, EC 2.7.1.69
   Salicin + Protein N-pros-phosphohistidine <-> Salicin-6P + Protein histidine  (cytosol)
   Genes: fpra:CG447_07530

4. Salicin 6-phosphate glucohydrolase, EC 3.2.1.86
   Salicin-6P + H2O <-> Saligenin + beta-D-Glucose 6-phosphate  (cytosol)
   Genes: fpra:CG447_06530

5. Glucokinase, EC 2.7.1.1, 2.7.1.2
   ATP + beta-D-Glucose <-> beta-D-Glucose 6-phosphate + ADP + H+  (cytosol)
   Genes: pbh:AAW51_3022 or fpra:CG447_00785 or myl:C3E77_01360 or buz:AYM40_03890 or hsc:HVS_15220 or fpr:FP2_31340 or lcr:LCRIS_00900

6. Arbutin 6-phosphate glucohydrolase, EC 3.2.1.86
   Arbutin-6P + H2O <-> Quinol + beta-D-Glucose 6-phosphate  (cytosol)
   Genes: fpra:CG447_06530

7. Glucose-6-Phosphate Isomerase, EC 5.1.3.15, 5.3.1.9
   D-glucose-6-phosphate <-> beta-D-Glucose 6-phosphate  (cytosol)
   Genes: fpra:CG447_05000

8. Glucose-6-Phosphate Isomerase, EC 5.3.1.9
   beta-D-Glucose 6-phosphate <-> D-fructose-6-phosphate  (cytosol)
   Genes: fpra:CG447_05000

9. Protein-N(pai)-phosphohistidine:sugar N(pai)-phosphotransferase, EC 2.7.1.69
   Protein N-pros-phosphohistidine + ALPHA-D-GLUCOSE <-> Protein histidine + 6-O-phosphonato-alpha-D-glucopyranose  (cytosol)
   Genes: fpra:CG447_07530 or fpra:CG447_09070

10. Protein-N(pai)-phosphohistidine:sugar N(pai)-phosphotransferase, EC 2.7.1.69
   Ursin + Protein N-pros-phosphohistidine <-> Arbutin-6P + Protein histidine  (cytosol)
   Genes: fpra:CG447_07530

11. ATP:alpha-D-glucose 6-phosphotransferase, EC 2.7.1.1, 2.7.1.2
   ATP + ALPHA-D-GLUCOSE <-> 6-O-phosphonato-alpha-D-glucopyranose + ADP + H+  (cytosol)
   Genes: pbh:AAW51_3022 or fpra:CG447_00785 or myl:C3E77_01360 or buz:AYM40_03890 or hsc:HVS_15220 or fpr:FP2_31340 or lcr:LCRIS_00900

12. RXN-6182, EC 5.3.1.9
   6-O-phosphonato-alpha-D-glucopyranose <-> 6-O-phosphonato-beta-D-fructofuranose  (cytosol)
   Genes: fpra:CG447_05000

13. 6-phosphofructokinase, EC 2.7.1.11
   ATP + 6-O-phosphonato-beta-D-fructofuranose <-> ADP + H+ + 1,6-di-O-phosphonato-beta-D-fructofuranose  (cytosol)
   Genes: fpra:CG447_05920 or fpra:CG447_01140 or fpra:CG447_00670 or fpa:FPR_20400

14. 1,6-Diphosphofructose aldolase, EC 4.1.2.13
   1,6-di-O-phosphonato-beta-D-fructofuranose <-> Glycerone-phosphate + Glyceraldehyde3-phosphate  (cytosol)
   Genes: fpr:FP2_25510 or htl:HPTL_0834

15. Triosephosphate Isomerase, EC 5.3.1.1
   Glyceraldehyde3-phosphate <-> Glycerone-phosphate  (cytosol)
   Genes: fpra:CG447_13125

16. D-fructose 1,6-diphosphatase, EC 3.1.3.11
   H2O + 1,6-di-O-phosphonato-beta-D-fructofuranose <-> Phosphate + 6-O-phosphonato-beta-D-fructofuranose  (cytosol)
   Genes: fpr:FP2_18140

17. ATP:oxaloacetate carboxy-lyase (transphosphorylating), EC 4.1.1.49
   ATP + Oxaloacetate <-> ADP + CO2 + Phosphoenolpyruvate  (cytosol)
   Genes: fpr:FP2_13680

18. ATP:pyruvate 2-O-phosphotransferase, EC 2.7.1.40
   ADP + Phosphoenolpyruvate + H+ <-> ATP + Pyruvate  (cytosol)
   Genes: fpra:CG447_13140 or fpa:FPR_25720

19. pyruvate synthase, EC 1.2.7.-, 1.2.7.1
   CoA + Pyruvate + 2 Oxidizedferredoxin <-> CO2 + Acetyl-CoA + H+ + 2 Reducedferredoxin  (cytosol)
   Genes: ddt:AAY81_05200 or fpra:CG447_08890

20. pyruvate dehydrogenase E1 component alpha subunit, EC 1.2.4.1, 2.2.1.6, 4.1.1.1
   Pyruvate + TPP + H+ -> CO2 + 2-Hydroxyethyl-ThPP  (cytosol)
   Genes: fpra:CG447_06300 or fpra:CG447_06305

21. 14-3-2-protein, EC 4.2.1.11
   2-Phospho-D-glycerate <-> H2O + Phosphoenolpyruvate  (cytosol)
   Genes: fpra:CG447_12680

22. 2-Phospho-D-glycerate 2,3-phosphomutase, EC 5.4.2.1, 5.4.2.11, 5.4.2.12
   3-Phosphoglycerate <-> 2-Phospho-D-glycerate  (cytosol)
   Genes: fpr:FP2_02570 or dih:G7047_23820

23. Phosphoglucomutase, EC 5.4.2.2, 5.4.2.5
   Glucose-1-phosphate <-> D-glucose-6-phosphate  (cytosol)
   Genes: fpa:FPR_27610 or salx:SALLE_v1c03860

24. Aldose 1-epimerase, EC 5.1.3.3
   D-Glucose <-> beta-D-Glucose  (cytosol)
   Genes: ipa:Isop_0737 or fpra:CG447_08805 or synp:Syn7502_02178

25. ALCOHOL-DEHYDROG-RXN, EC 1.1.1.1, 1.1.1.71
   Ethanol + NAD <-> NADH + H+ + Acetaldehyde  (cytosol)
   Genes: bfr:BF1290 or gao:A2G06_10135

26. Alpha-D-Glucose-1-Phosphate Phosphohydrolase, EC 3.1.3.10
   H2O + Glucose-1-phosphate -> Phosphate + ALPHA-D-GLUCOSE  (cytosol)
   Genes: csr:Cspa_c22530